A KEGG organism pathway
Organism: Aminobacter sp. Y103A (Prokaryotes > Bacteria > Alphaproteobacteria > Aminobacter)
Derived from the reference map by orthology, which does not show that the pathway is active here.

Genes
* Amn_29260: DNA-directed RNA polymerase subunit beta [K03043; EC 2.7.7.6]
* Amn_29250: DNA-directed RNA polymerase subunit beta' [K03046; EC 2.7.7.6]
* Amn_28920: DNA-directed RNA polymerase subunit alpha [K03040; EC 2.7.7.6]
* Amn_18160: DNA-directed RNA polymerase subunit omega [K03060; EC 2.7.7.6]

The pathway described above: RNA polymerase - Aminobacter sp. Y103A
KEGG pathway amis03020
Class: Genetic Information Processing > Transcription
